O-glycan degradation in Helicobacter pylori CPY1962
Subsystem of AGORA2 Helicobacter pylori CPY1962, a genome-scale metabolic model of Helicobacter pylori CPY1962, version 2.01. It holds 4 reactions and 1 gene.
Reactions are grouped by the subsystem they have in other AGORA2 strains.

reaction | equation | compartment | EC | gene rule | PMID
GD1b synthase | CMP-N-acetyl-beta-neuraminate(2-) + ganglioside GM1 <-> CMP + GD1b + H+ | cytoplasm | - | AYS26_RS06085 | -
GD2 synthase | N-Acetyl-D-galactosaminyl-1,4-beta-N-acetylneuraminyl-2,3-alpha-D- galactosyl-1,4-beta-D-glucosylceramide + CMP-N-acetyl-beta-neuraminate(2-) <-> CMP + GD2 + H+ | cytoplasm | - | AYS26_RS06085 | -
GQ1 synthase | CMP-N-acetyl-beta-neuraminate(2-) + GT1a <-> CMP + GQ1 + H+ | cytoplasm | - | AYS26_RS06085 | -
GT1b synthase | CMP-N-acetyl-beta-neuraminate(2-) + N-acetylneuraminosyl-D-galactosyl-N-acetyl-D-galactosaminyl-(N-acetylneuraminosyl)-D-galactosyl-D-glucosylceramide dianion <-> CMP + GT1b + H+ | cytoplasm | - | AYS26_RS06085 | -